One subsystem of blankName (saracardoso/Metabolic_Models), a genome-scale metabolic model of Homo sapiens: 17 reactions and 27 genes.

reaction | equation | compartment | EC | gene rule | PMID
MAR00454 | ATP + glyceraldehyde => ADP + GAP + H+ | cytosol | 2.7.1.28 | - | 12125098 Closed in the default model.
MAR04315 | D-glucitol + NAD+ <=> fructose + H+ + NADH | cytosol | 1.1.1.14 | SORD | -
MAR04319 | ATP + fructose => ADP + fructose-6-phosphate + H+ | cytosol | 2.7.1.1 | HKDC1 or HK1 or HK2 or HK3 | 16906315, 7061426, 7150652, 8717435 Closed in the default model.
MAR04297 | ATP + fructose-6-phosphate => ADP + fructose-2,6-bisphosphate + H+ | cytosol | 2.7.1.105 | PFKFB4 or PFKFB2 or PFKFB1 or PFKFB3 | 7506254, 7688733 Closed in the default model.
MAR04706 | fructose-2,6-bisphosphate + H2O => fructose-6-phosphate + Pi | cytosol | 3.1.3.46, 3.1.3.11 | TIGAR or DLX4 or PFKFB4 or PFKFB2 or PFKFB1 or PFKFB3 | 11245921, 12379646, 15170386, 15581487, 16316985, 2837207 Closed in the default model.
MAR04383 | fructose-6-phosphate <=> mannose-6-phosphate | cytosol | 5.3.1.8 | MPI | 10571009, 12231825, 15033941, 2085314, 7702210, 8381960
MAR04385 | mannose-6-phosphate => mannose-1-phosphate | cytosol | 5.4.2.8 | POLR3H or PMM1 or PMM2 | 10593562, 12889654, 15361947
MAR04386 | GDP + H+ + mannose-1-phosphate => GDP-mannose + Pi | cytosol | 2.7.7.22, 2.7.7.13 | GMPPA or RNF123 or GMPPB or AMIGO3 | 13876695
MAR04399 | GDP-mannose => GDP-4-dehydro-6-deoxy-D-mannose + H2O | cytosol | 4.2.1.47 | GMDS | 9893952
MAR04400 | GDP-4-dehydro-6-deoxy-D-mannose + H+ + NADH => GDP-L-fucose + NAD+ | cytosol | 1.1.1.271 | GFUS | 10410995, 2428310, 9603974
MAR04401 | GDP-L-fucose + PPi <=> GTP + H+ + L-fucose-1-phosphate | cytosol | 2.7.7.30 | TNNI3K or FPGT or FPGT-TNNI3K | 5646162, 6251080
MAR04402 | 6-deoxy-L-galactose + ATP <=> ADP + H+ + L-fucose-1-phosphate | cytosol | 2.7.1.52 | FCSK | 12056818, 12413479
MAR08768 | GDP-4-dehydro-6-deoxy-D-mannose + H+ + NADPH => GDP-L-fucose + NADP+ | cytosol | 1.1.1.271 | GFUS | -
MAR04387 | GTP + H+ + mannose-1-phosphate => GDP-mannose + PPi | cytosol | 2.7.7.13 | GMPPA or GMPPB or AMIGO3 | 10025667, 8549746, 9451026 Closed in the default model.
MAR04316 | D-glucitol + NADP+ <=> glucose + H+ + NADPH | cytosol | 1.1.1.21 | AKR1B1 or AKR1B10 | -
MAR04490 | ATP + mannose => ADP + H+ + mannose-6-phosphate | cytosol | 2.7.1.1 | HKDC1 or HK1 or HK2 or HK3 | 16906315, 7061426, 7150652, 8717435 Closed in the default model.
Aldehyde Reductase | D-glucitol + NAD+ => glucose + H+ + NADH | cytosol | 1.1.1.21 | - | 9537432 Closed in the default model.

Genes: PFKFB4, PFKFB2, PFKFB1, PFKFB3, SORD, AKR1B1, AKR1B10, HKDC1, HK1, HK2, HK3, MPI, POLR3H, PMM1, PMM2, GMPPA, RNF123, GMPPB, AMIGO3, GMDS, GFUS, TNNI3K, FPGT, FPGT-TNNI3K, FCSK, TIGAR, DLX4

Subsystem: Fructose and mannose metabolism